# Cardiolipin Biosynthesis CL(12:0/13:0/13:0/19:0) (SMP0189461)

Organism: Homo sapiens
Category: Metabolite Pathway / Metabolic

## Summary
Cardiolipin (CL) is an important component of the inner mitochondrial membrane where it constitutes about 20% of the total lipid composition. It is essential for the optimal function of numerous enzymes that are involved in mitochondrial energy metabolism (Wikipedia). Cardiolipin biosynthesis occurs mainly in the mitochondria, but there also exists an alternative synthesis route for CDP-diacylglycerol that takes place in the endoplasmic reticulum. This second route may supplement this pathway. All membrane-localized enzymes are coloured dark green in the image. First, dihydroxyacetone phosphate (or glycerone phosphate) from glycolysis is used by the cytosolic enzyme glycerol-3-phosphate dehydrogenase [NAD(+)] to synthesize sn-glycerol 3-phosphate. Second, the mitochondrial outer membrane enzyme glycerol-3-phosphate acyltransferase esterifies an acyl-group to the sn-1 position of sn-glycerol 3-phosphate to form 1-acyl-sn-glycerol 3-phosphate (lysophosphatidic acid or LPA). Third, the enzyme 1-acyl-sn-glycerol-3-phosphate acyltransferase converts LPA into phosphatidic acid (PA or 1,2-diacyl-sn-glycerol 3-phosphate) by esterifying an acyl-group to the sn-2 position of the glycerol backbone. PA is then transferred to the inner mitochondrial membrane to continue cardiolipin synthesis. Fourth, magnesium-dependent phosphatidate cytidylyltransferase catalyzes the conversion of PA into CDP-diacylglycerol. Fifth, CDP-diacylglycerol--glycerol-3-phosphate 3-phosphatidyltransferase synthesizes phosphatidylglycerophosphate (PGP). Sixth, phosphatidylglycerophosphatase and protein-tyrosine phosphatase dephosphorylates PGP to form phosphatidylglycerol (PG). Last, cardiolipin synthase catalyzes the synthesis of cardiolipin by transferring a phosphatidyl group from a second CDP-diacylglycerol to PG. It requires a divalent metal cation cofactor.

## Reactions among these elements
1. Dihydroxyacetone phosphate + NADH => Glycerol 3-phosphate + NAD; catalysed by Glycerol-3-phosphate dehydrogenase [NAD(+)], cytoplasmic (GPD1)
2. Lauroyl-CoA + Glycerol 3-phosphate => Coenzyme A + LysoPA(12:0/0:0); catalysed by Glycerol-3-phosphate acyltransferase (GPAM), glycerol-3-phosphate acyltransferase

## Proteins
Glycerol-3-phosphate dehydrogenase [NAD(+)], cytoplasmic (GPD1, P21695); 1-Acyl-sn-glycerol-3-phosphate acyltransferase epsilon (AGPAT5, Q9NUQ2); Phosphatidate cytidylyltransferase 2 (CDS2, O95674); CDP-diacylglycerol--glycerol-3-phosphate 3-phosphatidyltransferase, mitochondrial (PGS1, Q32NB8); Phosphatidylglycerophosphatase and protein-tyrosine phosphatase 1 (PTPMT1, Q8WUK0); Cardiolipin synthase (CRLS1, Q9UJA2); Glycerol-3-phosphate acyltransferase

## Genes in the diagram
GPAM

## Metabolites
Coenzyme A; Cytidine monophosphate; Cytidine triphosphate; Dihydroxyacetone phosphate; Glycerol 3-phosphate; Hydrogen Ion; Lauroyl-CoA; LysoPA(12:0/0:0); NAD; NADH; PG(16:0/16:0); Phosphate; Pyrophosphate; Tridecanoyl-CoA; Water

## References
PMID 16678169, PMID 21173190, PMID 22409430, PMID 18238778, PMID 16460752, PMID 24549054, PMID 7772607, PMID 14702039, PMID 17974005